One subsystem of AGORA2 Acinetobacter johnsonii CIP 64 6, a genome-scale metabolic model of Acinetobacter johnsonii CIP 64 6, version 2.01: 9 reactions and 8 genes.

1. Ferrochelatase, Cytosol
   Fe2+ + Protoporphyrin → 2 H+ + Protoheme  (cytosol)
   Genes: F986_RS04685
   MetaNetX MNXR70157

2. Heme O synthase, EC 2.5.1.-
   Farnesyl diphosphate + H2O + Protoheme → Heme O + Diphosphate  (cytosol)
   Genes: F986_RS14805
   MetaNetX MNXR83103

3. glutamate-1-semialdehyde aminotransferase, EC 5.4.3.8
   L-Glutamate 1-semialdehyde ⇌ 5-Amino-4-oxopentanoate  (cytosol)
   Genes: F986_RS15655
   MetaNetX MNXR2422

4. Porphobilinogen Synthase, EC 4.2.1.24
   2 5-Amino-4-oxopentanoate → 2 H2O + H+ + Porphobilinogen  (cytosol)
   Genes: F986_RS10565
   Rhea 24067; KEGG R00036; MetaNetX MNXR103095

5. Hydroxymethylbilane Synthase, EC 2.5.1.61, 4.3.1.8
   H2O + 4 Porphobilinogen → Hydroxymethylbilane + 4 Ammonium  (cytosol)
   Genes: F986_RS05345
   Rhea 13188; KEGG R00084; MetaNetX MNXR100658

6. Uroporphyrinogen-Iii Synthase, EC 4.2.1.75
   Hydroxymethylbilane → H2O + Uroporphyrinogen III  (cytosol)
   Genes: F986_RS05340
   KEGG R03165; MetaNetX MNXR105139

7. Uroporphyrinogen Decarboxylase (Uroporphyrinogen Iii), EC 4.1.1.37
   4 H+ + Uroporphyrinogen III → 4 CO2 + Coproporphyrinogen III  (cytosol)
   Genes: F986_RS12665
   KEGG R03197; MetaNetX MNXR105140

8. Coproporphyrinogen Oxidase (O2 Required), EC 1.3.3.3
   Coproporphyrinogen III + 2 H+ + O2 → 2 CO2 + 2 H2O + Protoporphyrinogen IX  (cytosol)
   Genes: F986_RS01565
   Rhea 18260; KEGG R03220; MetaNetX MNXR96880

9. uroporphyrinogen decarboxylase (uroporphyrinogen I), EC 4.1.1.37
   UroporphyrinogenI + 4 H+ → 4 CO2 + Coproporphyrinogen I  (cytosol)
   Genes: F986_RS12665
   MetaNetX MNXR5289

Subsystem: Heme synthesis